Secondary bile acid biosynthesis - Thalassotalea sp. PS06
KEGG pathway thap00121
Organism: Thalassotalea sp. PS06 (Prokaryotes > Bacteria > other Gammaproteobacteria > Thalassotalea)
Derived from the reference map by orthology, which does not show that the pathway is active here.
Class: Metabolism > Lipid metabolism

[Genes]
* FNC98_05995: choloylglycine hydrolase family protein [K01442; EC 3.5.1.24]
